Lysine degradation in Vibrio tubiashii ATCC 19109
Subsystem of KBase model GCF_000772105.1, a genome-scale metabolic model of Vibrio tubiashii ATCC 19109. It holds 3 reactions and 3 genes.
The model file names no subsystems; reactions are grouped by the subsystem or pathway that their identifiers have in BiGG, VMH, KEGG or MetaCyc, so a group may be only a fragment of its pathway.

- 2-Oxo-6-aminocaproate => H2O + H+ + delta1-Piperideine-2-carboxylate in the cytosol. 6-Amino-2-oxohexanoate cyclation, no gene assigned.
- L-Lysine <=> L-beta-Lysine in the cytosol. L-Lysine 2,3-aminomutase (EC 5.4.3.2), encoded by epmB.
- NADH + H+ + Crotonyl-CoA => NAD + Butyryl-CoA in the cytosol. Butanoyl-CoA:(acceptor) 2,3-oxidoreductase (EC 1.3.1.44, 1.3.8.1), encoded by IX91_RS05640 or fadE.